fatty acid beta-oxidation II (peroxisome) in Vibrio ezurae
Subsystem of 252583.6 (emmamglass/ProbioticsAndWomensHealth), a genome-scale metabolic model of Vibrio ezurae. It holds 3 reactions and 2 genes.
The model file names no subsystems; reactions are grouped by the subsystem or pathway that their identifiers have in BiGG, VMH, KEGG or MetaCyc, so a group may be only a fragment of its pathway.
Identifiers like vbr:A6E01_09595 are KEGG genes, often of other species, which seem to stand in for this genome's matching genes.

- O2 + Myristoyl-CoA => H2O2 + (2E)-Tetradecenoyl-CoA in the cytosol. Acyl-Coa Oxidase (EC 1.3.3.6), encoded by vbr:A6E01_09595 or vbr:A6E01_07125.
- O2 + Palmitoyl-CoA => H2O2 + (2E)-Hexadecenoyl-CoA in the cytosol. Acyl-Coa Oxidase (EC 1.3.3.6), encoded by vbr:A6E01_09595 or vbr:A6E01_07125.
- O2 + Hexanoyl-CoA => H2O2 + (2E)-Hexenoyl-CoA in the cytosol. Acyl-Coa Oxidase (EC 1.3.3.6), encoded by vbr:A6E01_09595 or vbr:A6E01_07125.